Path2Models BMID000000141877: Tropane, piperidine and pyridine alkaloid biosynthesis
Organism: Streptomyces avermitilis (strain ATCC 31267 / DSM 46492 / JCM 5070 / NCIMB 12804 / NRRL 8165 / MA-4680)
6 reactions and 8 genes.
The model assigns no subsystems; reactions are grouped by the KEGG pathway of their KEGG reaction, so a group may be only a fragment of its pathway. Arrows are two-way because the pipeline did not curate directions.

1. L-Phenylalanine:2-oxoglutarate aminotransferase (MNXR32168_i), EC 2.6.1.1, 2.6.1.24, 2.6.1.42, 2.6.1.5, 2.6.1.57, 2.6.1.58, 2.6.1.60, 2.6.1.7, 2.6.1.9
   2-oxoglutarate + L-phenylalanine ⇌ keto-phenylpyruvate + L-glutamate  (intracellular)
   Genes: SAVERM_RS07340 or hisC or SAVERM_RS31690 or cobC or MetaCyc_GJU1_6480_MONOMER or MetaCyc_GJU1_4967_MONOMER
   KEGG R00694

2. L-phenylalanine:pyruvate aminotransferase (MNXR8072_i), EC 2.6.1.58
   pyruvate + L-phenylalanine ⇌ keto-phenylpyruvate + L-alanine zwitterion  (intracellular)
   Genes: SAVERM_RS07340 or hisC or SAVERM_RS31690 or cobC
   KEGG R00692

3. L-lysine carboxy-lyase (cadaverine-forming) (MNXR3346_i), EC 4.1.1.18
   H(+) + L-lysinium(1+) ⇌ CO(2) + cadaverine  (intracellular)
   Genes: MetaCyc_GJU1_3522_MONOMER
   KEGG R00462

4. primary-amine oxidase (MNXR16856_i), EC 1.4.3.21
   H(+) + H2O + dioxygen + cadaverine ⇌ H(+) + NH4(+) + hydrogen peroxide + 5-aminopentanal  (intracellular)
   Genes: SAVERM_RS11280
   KEGG R06740

5. primary-amine oxidase (MNXR3833_i), EC 1.4.3.21, 1.4.3.6
   H(+) + NH4(+) + 1-methylpyrrolinium + hydrogen peroxide ⇌ H(+) + N-methylputrescinium(2+) + dioxygen  (intracellular)
   Genes: SAVERM_RS11280
   KEGG R04027

6. (S)-2-Amino-6-oxohexanoate hydro-lyase (spontaneous) (MNXR317_i), EC 1.4.1.18
   H(+) + H2O + L-1-piperideine-6-carboxylate ⇌ allysine zwitterion  (intracellular)
   KEGG R02317